One subsystem of AGORA2 Sarcina nov ERR1022372, a genome-scale metabolic model of Sarcina nov ERR1022372, version 2.01: 4 reactions and 2 genes.

- H2O + Stachyose <=> D-Galactose + Raffinose in the cytosol. a-galactosidase (stachyose) (EC 3.2.1.22), encoded by ERR1022372.contigs.RAST.CDS.2567.
- H2O + Raffinose => D-Galactose + Sucrose in the cytosol. Raffinose galactohydrolase (EC 3.2.1.22), encoded by ERR1022372.contigs.RAST.CDS.2567.
- H2O + Raffinose => D-Fructose + Melibiose in the cytosol. raffinose hydrolyzing enzyme (EC 3.2.1.26), encoded by ERR1022372.contigs.RAST.CDS.2610.
- H2O + Melibiose => D-Galactose + D-glucose in the cytosol. a-galactosidase (melibiose) (EC 3.2.1.22), encoded by ERR1022372.contigs.RAST.CDS.2567.

Genes: ERR1022372.contigs.RAST.CDS.2567, ERR1022372.contigs.RAST.CDS.2610

Subsystem: Plant polysaccharide degradation